Methylcitrate cycle in Nitrosococcus oceani ATCC 19707
Subsystem of Nitrosococcus oceani ATCC 19707 SEED model (ModelSEED/ProjectNotebooks), a genome-scale metabolic model of Nitrosococcus oceani ATCC 19707. It holds 6 reactions and 6 genes.

- Methylisocitrate <=> H2O + cis-2-Methylaconitate in the cytosol. (2S,3R)-3-Hydroxybutane-1,2,3-tricarboxylate hydro-lyase (EC 4.2.1.99), encoded by peg.1259 or peg.2669.
- 2-Methylcitrate <=> H2O + cis-2-Methylaconitate in the cytosol. 2-Hydroxybutane-1,2,3-tricarboxylate hydro-lyase (EC 4.2.1.79), encoded by peg.2891.
- PPi + Propinol adenylate => ATP + H+ + Propionate in the cytosol. Propanoate:CoA ligase (AMP-forming) (EC 6.2.1.1), encoded by peg.978.
- CoA + Propinol adenylate => AMP + Propionyl-CoA in the cytosol. Propinol adenylate:CoA ligase (AMP-forming) (EC 6.2.1.1), encoded by peg.978.
- H2O + Oxaloacetate + Propionyl-CoA => CoA + H+ + 2-Methylcitrate in the cytosol. 2-Methylcitrate oxaloacetate-lyase (EC 2.3.3.5), encoded by peg.2892.
- Methylisocitrate <=> Pyruvate + Succinate in the cytosol. (2S,3R)-3-Hydroxybutane-1,2,3-tricarboxylate pyruvate-lyase (EC 4.1.3.30), encoded by peg.2893.

Genes: peg.1259, peg.2669, peg.2891, peg.978, peg.2892, peg.2893